De Novo Triacylglycerol Biosynthesis TG(i-22:0/i-15:0/i-16:0) (SMP0042210, PW043114)

Organism: Homo sapiens
Category: Metabolic

Summary:
A triglyceride (TG, triacylglycerol, TAG, or triacylglyceride) is an ester derived from glycerol and three fatty acids. Triglycerides are the main constituents of body fat in humans and other animals, as well as vegetable fat. They are also present in the blood to enable the bidirectional transference of adipose fat and blood glucose from the liver, and are a major component of human skin oils. (Wikipedia) De novo biosynthesis of triglycerides is also known as the phosphatidic acid pathway, and it is mainly associated with the liver and adipose tissue. All membrane-localized enzymes are coloured dark green in the image. First, dihydroxyacetone phosphate (or glycerone phosphate) from glycolysis is used by the cytosolic enzyme glycerol-3-phosphate dehydrogenase [NAD(+)] to synthesize sn-glycerol 3-phosphate. Second, the mitochondrial outer membrane enzyme glycerol-3-phosphate acyltransferase esterifies an acyl-group to the sn-1 position of sn-glycerol 3-phosphate to form 1-acyl-sn-glycerol 3-phosphate (lysophosphatidic acid or LPA). The next three steps are localized to the endoplasmic reticulum membrane. The enzyme 1-acyl-sn-glycerol-3-phosphate acyltransferase converts LPA into phosphatidic acid (1,2-diacyl-sn-glycerol 3-phosphate) by esterifying an acyl-group to the sn-2 position of the glycerol backbone. Next, magnesium-dependent phosphatidate phosphatase catalyzes the conversion of phosphatidic acid into diacylglycerol. Last, the enzyme diacylglycerol O-acyltransferase synthesizes triacylglycerol from diacylglycerol and a fatty acyl-CoA.

Reactions:
1. NADH + Dihydroxyacetone phosphate + Hydrogen Ion => NAD + Glycerol 3-phosphate; enzyme: Glycerol-3-phosphate dehydrogenase [NAD(+)], cytoplasmic (GPD1)
2. Isodocosanoyl-CoA + Glycerol 3-phosphate => Coenzyme A + LPA(i-22:0/0:0); enzyme: Glycerol-3-phosphate acyltransferase 1, mitochondrial (GPAM)
3. Isopentadecanoyl-CoA + LPA(i-22:0/0:0) => Coenzyme A + PA(i-22:0/i-15:0); enzyme: 1-acyl-sn-glycerol-3-phosphate acyltransferase alpha (AGPAT1)
4. Water + PA(i-22:0/i-15:0) => Phosphate + DG(i-22:0/i-15:0/0:0); enzyme: Phosphatidate phosphatase LPIN1 (LPIN1)
5. Isohexadecanoyl-CoA + DG(i-22:0/i-15:0/0:0) => Coenzyme A + TG(i-22:0/i-15:0/i-16:0); enzyme: Diacylglycerol O-acyltransferase 1 (DGAT1)

Linked pathways:
Glycolysis via Dihydroxyacetone phosphate

Proteins:
Glycerol-3-phosphate acyltransferase 1, mitochondrial (GPAM, Q9HCL2); Glycerol-3-phosphate dehydrogenase [NAD(+)], cytoplasmic (GPD1, P21695); 1-acyl-sn-glycerol-3-phosphate acyltransferase alpha (AGPAT1, Q99943); Diacylglycerol O-acyltransferase 1 (DGAT1, O75907); Phosphatidate phosphatase LPIN1 (LPIN1, Q14693)

Metabolites:
Coenzyme A; DG(i-22:0/i-15:0/0:0); Dihydroxyacetone phosphate; Glycerol 3-phosphate; Hydrogen Ion; Isodocosanoyl-CoA; Isohexadecanoyl-CoA; Isopentadecanoyl-CoA; LPA(i-22:0/0:0); NAD; NADH; PA(i-22:0/i-15:0); Phosphate; TG(i-22:0/i-15:0/i-16:0); Water

References:
PMID 18238778, PMID 21873652, PMID 16214399, PMID 8944226, PMID 24549054, PMID 7772607, PMID 14702039, PMID 17974005